One subsystem of SRR22360836_bin.1 (ParkinsonLab/Chicken_microbiome), a genome-scale metabolic model of an organism or community that the file does not name: 25 reactions and 1 gene.

- H2O + NADP + 2,5-Dioxopentanoate <-> 2 H+ + NADPH + 2-Oxoglutarate in the cytosol. 2,5-dioxopentanoate:NADP+ 5-oxidoreductase (EC 1.2.1.3, 1.1.1.70), encoded by k141_74828_178_1437.
- H2O + NAD + Acetaldehyde -> 2 H+ + Acetate + NADH in the cytosol. Acetaldehyde:NAD+ oxidoreductase (EC 1.2.1.3, 1.1.1.70), encoded by k141_74828_178_1437.
- 2 H+ + NADH + beta-Alanine <-> H2O + NAD + 3-Aminopropanal in the cytosol. 3-aminopropanal:NAD+ oxidoreductase (EC 1.2.1.3, 1.1.1.70), encoded by k141_74828_178_1437.
- H2O + NAD + D-Glyceraldehyde -> 2 H+ + NADH + Glycerate in the cytosol. D-Glyceraldehyde:NAD+ oxidoreductase (EC 1.2.1.3, 1.1.1.70), encoded by k141_74828_178_1437.
- H2O + NADP + 4-Aminobutanal -> 2 H+ + NADPH + GABA in the cytosol. 4-Aminobutyraldehyde:NAD+ oxidoreductase (EC 1.2.1.3, 1.1.1.70), encoded by k141_74828_178_1437.
- H2O + NAD + 4-Aminobutanal -> 2 H+ + NADH + GABA in the cytosol. 4-aminobutanal:NAD+ 1-oxidoreductase (EC 1.2.1.3, 1.1.1.70), encoded by k141_74828_178_1437.
- H2O + NAD + Indoleacetaldehyde <-> 2 H+ + NADH + Indoleacetate in the cytosol. Indole-3-acetaldehyde:NAD+ oxidoreductase (EC 1.2.1.3, 1.1.1.70), encoded by k141_74828_178_1437.
- H2O + NAD + 2-Propyn-1-al <-> 2 H+ + NADH + Propynoate in the cytosol. 2-Propyn-1-al:NAD+ oxidoreductase (EC 1.2.1.3, 1.1.1.70), encoded by k141_74828_178_1437.
- 2 H2O + NAD + Glucurone -> 3 H+ + NADH + D-Glucarate in the cytosol. D-Glucuronolactone:NAD+ oxidoreductase (EC 1.2.1.3, 1.1.1.70), encoded by k141_74828_178_1437.
- H2O + NAD + 4-Trimethylammoniobutanal <-> 2 H+ + NADH + gamma-butyrobetaine in the cytosol. 4-Trimethylammoniobutanal:NAD+ 1-oxidoreductase (EC 1.2.1.3, 1.1.1.70), encoded by k141_74828_178_1437.
- H2O + NAD + Protocatechuatealdehyde <-> 2 H+ + NADH + Homoprotocatechuate in the cytosol. 3,4-Dihydroxyphenylacetaldehyde:NAD+ oxidoreductase (EC 1.2.1.3, 1.1.1.70), encoded by k141_74828_178_1437.
- H2O + NAD + 3-Oxo-2-methylpropanoate <-> 2 H+ + NADH + Methylmalonate in the cytosol. (S)-Methylmalonate semialdehyde:NAD+ oxidoreductase (EC 1.2.1.3, 1.1.1.70), encoded by k141_74828_178_1437.
- H2O + NAD + Imidazole acetaldehyde <-> 2 H+ + NADH + 4-Imidazoleacetate in the cytosol. Imidazole acetaldehyde:NAD+ oxidoreductase (EC 1.2.1.3, 1.1.1.70), encoded by k141_74828_178_1437.
- H2O + NAD + 3alpha,7alpha-Dihydroxy-5beta-cholestan-26-al <-> 2 H+ + NADH + 3alpha,7alpha-Dihydroxy-5beta-cholestanate in the cytosol. 3alpha,7alpha-Dihydroxy-5beta-cholestan-26-al:NAD+ oxidoreductase (EC 1.2.1.3, 1.1.1.70), encoded by k141_74828_178_1437.
- H2O + NAD + 3,4-Dihydroxymandelaldehyde <-> 2 H+ + NADH + Dihydroxymandelic acid in the cytosol. 3,4-Dihydroxymandelaldehyde:NAD+ oxidoreductase (EC 1.2.1.3, 1.1.1.70), encoded by k141_74828_178_1437.
- H2O + NAD + 3-Methoxy-4-hydroxyphenylglycolaldehyde <-> 2 H+ + NADH + Vanillylmandelic acid in the cytosol. 3-Methoxy-4-hydroxyphenylglycolaldehyde:NAD+ oxidoreductase (EC 1.2.1.3, 1.1.1.70), encoded by k141_74828_178_1437.
- H2O + NAD + 5-Hydroxyindoleacetaldehyde <-> 2 H+ + NADH + 5-Hydroxyindoleacetate in the cytosol. 5-Hydroxyindoleacetaldehyde:NAD+ oxidoreductase (EC 1.2.1.3, 1.1.1.70), encoded by k141_74828_178_1437.
- H2O + NAD + N4-Acetylaminobutanal <-> 2 H+ + NADH + 4-Acetamidobutanoate in the cytosol. N4-Acetylaminobutanal:NAD+ oxidoreductase (EC 1.2.1.3, 1.1.1.70), encoded by k141_74828_178_1437.
- H2O + NAD + 2-Chloroethanal <-> 2 H+ + NADH + Chloroacetic acid in the cytosol. Chloroacetaldehyde:NAD+ oxidoreductase (EC 1.2.1.3, 1.1.1.70), encoded by k141_74828_178_1437.
- H2O + NAD + Perillaldehyde <-> 2 H+ + NADH + Perillic acid in the cytosol. Aldehyde:NAD+ oxidoreductase (EC 1.2.1.3, 1.1.1.70), encoded by k141_74828_178_1437.
- H2O + NAD + octanal <-> 2 H+ + NADH + octanoate in the cytosol. 1-octanal dehydrogenase (NAD+) (EC 1.2.1.3, 1.1.1.70), encoded by k141_74828_178_1437.
- H2O + NAD + 1-Octanal <-> 2 H+ + NADH + octanoate in the cytosol. fatty aldehyde dehydrogenase (EC 1.2.1.3, 1.1.1.70), encoded by k141_74828_178_1437.
- H2O + NADP + Acetaldehyde -> 2 H+ + NADPH + Acetate in the cytosol. aldehyde dehydrogenase, putative / antiquitin, putative (EC 1.2.1.3, 1.1.1.70), encoded by k141_74828_178_1437.
- H2O + NAD + 3-Butyn-1-al <-> 2 H+ + NADH + 3-Butynoate in the cytosol. 3-Butyn-1-al:NAD+ oxidoreductase (EC 1.2.1.3, 1.1.1.70), encoded by k141_74828_178_1437.
- H2O + NAD + 2-Oxopropanal -> 2 H+ + Pyruvate + NADH in the cytosol. ALDEHYDE DEHYDROGENASE (EC 1.2.1.3, 1.1.1.70), encoded by k141_74828_178_1437.

Subsystem: hypotaurine degradation